One subsystem of GCA_014931415.1 (dienerlab/2026_strain_course), a genome-scale metabolic model of an organism or community that the file does not name: 14 reactions and 4 genes.

1. Ribulose Phosphate 3 Epimerase, EC 5.1.3.1
   L-ribulose-5-phosphate <=> L-Xylulose 5-phosphate  (cytosol)
   Genes: CP063121_1_651

2. D-ribose-5-phosphate aldose-ketose-isomerase, EC 5.3.1.6
   ribose-5-phosphate <=> D-Ribulose5-phosphate  (cytosol)
   Genes: CP063121_1_466

3. D-Ribulose-5-phosphate 3-epimerase, EC 5.1.3.1
   D-Ribulose5-phosphate <=> D-Xylulose5-phosphate  (cytosol)
   Genes: CP063121_1_651

4. D-Fructose 6-phosphate:D-glyceraldehyde-3-phosphate glycolaldehyde transferase, EC 2.2.1.1
   D-fructose-6-phosphate + Glyceraldehyde3-phosphate <=> D-Xylulose5-phosphate + D-Erythrose4-phosphate  (cytosol)
   Genes: CP063121_1_136

5. Sedoheptulose-7-phosphate:D-glyceraldehyde-3-phosphate glycolaldehyde transferase, EC 2.2.1.1
   Glyceraldehyde3-phosphate + Sedoheptulose7-phosphate <=> ribose-5-phosphate + D-Xylulose5-phosphate  (cytosol)
   Genes: CP063121_1_136

6. sedoheptulose-7-phosphate:D-glyceraldehyde-3-phosphate glycolaldehydetransferase, EC 2.2.1.1
   ribose-5-phosphate + Aminofructose 6-phosphate <=> Sedoheptulose7-phosphate + Iminoerythrose 4-phosphate  (cytosol)
   Genes: CP063121_1_136

7. sedoheptulose-7-phosphate:D-glyceraldehyde-3-phosphate glyceronetransferase, EC 2.2.1.2
   Glyceraldehyde3-phosphate + Sedoheptulose7-phosphate <=> D-fructose-6-phosphate + D-Erythrose4-phosphate  (cytosol)
   Genes: CP063121_1_717

8. beta-D-Fructose 6-phosphate:D-glyceraldehyde-3-phosphate glycolaldehyde transferase, EC 2.2.1.1
   Glyceraldehyde3-phosphate + 6-O-phosphonato-beta-D-fructofuranose <=> D-Xylulose5-phosphate + D-Erythrose4-phosphate  (cytosol)
   Genes: CP063121_1_136

9. D-xylulose-5-phosphate:thiamin diphosphate glycolaldehydetransferase, EC 2.2.1.1
   TPP + D-Xylulose5-phosphate <=> Glyceraldehyde3-phosphate + 2-(1,2-Dihydroxyethyl)-TPP  (cytosol)
   Genes: CP063121_1_136

10. Sedoheptulose-7-phosphate:D-glyceraldehyde-3-phosphate glycolaldehyde transferase, EC 2.2.1.1
   Glyceraldehyde3-phosphate + Sedoheptulose7-phosphate <=> D-Xylulose5-phosphate + alpha-D-Ribose 5-phosphate  (cytosol)
   Genes: CP063121_1_136

11. D-ribose-5-phosphate aldose-ketose-isomerase, EC 5.3.1.6
   alpha-D-Ribose 5-phosphate <=> D-Ribulose5-phosphate  (cytosol)
   Genes: CP063121_1_466

12. sedoheptulose-7-phosphate:D-glyceraldehyde-3-phosphate glycolaldehydetransferase, EC 2.2.1.1
   Aminofructose 6-phosphate + alpha-D-Ribose 5-phosphate <=> Sedoheptulose7-phosphate + Iminoerythrose 4-phosphate  (cytosol)
   Genes: CP063121_1_136

13. D-Sedoheptulose-7-phosphate:thiamin diphosphate glycolaldehydetransferase, EC 2.2.1.1
   TPP + Sedoheptulose7-phosphate <=> ribose-5-phosphate + 2-(1,2-Dihydroxyethyl)-TPP  (cytosol)
   Genes: CP063121_1_136

14. D-Sedoheptulose-7-phosphate:thiamin diphosphate glycolaldehydetransferase, EC 2.2.1.1
   TPP + Sedoheptulose7-phosphate <=> 2-(1,2-Dihydroxyethyl)-TPP + alpha-D-Ribose 5-phosphate  (cytosol)
   Genes: CP063121_1_136

Genes: CP063121_1_466, CP063121_1_136, CP063121_1_651, CP063121_1_717

Subsystem: pentose phosphate pathway (non-oxidative branch)